Chloroalkane and chloroalkene degradation - Streptococcus pneumoniae INV104 (serotype 1)
KEGG pathway sni00625
Organism: Streptococcus pneumoniae INV104 (serotype 1) (Prokaryotes > Bacteria > Bacilli > Streptococcus)
Projected from a reference pathway through KEGG orthologs, so not all of it need apply to this organism.
Class: Metabolism > Xenobiotics biodegradation and metabolism

Reactions:
- trans-3-Chloro-2-propene-1-ol => trans-3-Chloroallyl aldehyde. trans-3-Chloro-2-propene-1-ol + NAD+ <=> trans-3-Chloroallyl aldehyde + NADH + H+ (R05233, EC 1.1.1.1). Catalysed by acetaldehyde dehydrogenase / alcohol dehydrogenase: adhE (INV104_17440); alcohol dehydrogenase, propanol-preferring: adhP (INV104_02420).
- cis-3-Chloro-2-propene-1-ol => cis-3-Chloroallyl aldehyde. cis-3-Chloro-2-propene-1-ol + NAD+ <=> cis-3-Chloroallyl aldehyde + NADH + H+ (R05234, EC 1.1.1.1). Catalysed by acetaldehyde dehydrogenase / alcohol dehydrogenase: adhE; alcohol dehydrogenase, propanol-preferring: adhP.
